AGORA2 Lachnospira nov ERR1204071: Citric acid cycle
Organism: Lachnospira nov ERR1204071
6 reactions and 6 genes.
Reactions are grouped by the subsystem they have in other AGORA2 strains.

- Fumarate + Menaquinol 8 → Menaquinone 8 + Succinate in the cytoplasm. fumarate reductase (EC 1.3.99.1), no gene assigned.
- 2-Demethylmenaquinol 8 + Fumarate → 2-Demethylmenaquinone 8 + Succinate in the cytoplasm. fumarate reductase (EC 1.3.99.1), no gene assigned.
- Fumarate + Ubiquinol-8 → Ubiquinone-8 + Succinate in the cytoplasm. fumarate reductase (EC 1.3.99.1), no gene assigned.
- Fumarate + Water ⇌ L-malate in the cytoplasm. Fumarase (EC 4.2.1.2), encoded by ERR1204071.contigs.RAST.CDS.1312 or ERR1204071.contigs.RAST.CDS.1313.
- Citrate + Coenzyme A + proton ⇌ Acetyl-CoA + Water + Oxaloacetate in the cytoplasm. Oxaloacetate synthase, reversible (EC 2.3.3.1, 2.3.3.3, 4.1.3.7), encoded by ERR1204071.contigs.RAST.CDS.228 or ERR1204071.contigs.RAST.CDS.87 or ERR1204071.contigs.RAST.CDS.1882.
- ATP + Oxaloacetate ⇌ ADP + Carbon dioxide + Phosphoenolpyruvate in the cytoplasm. phosphoenolpyruvate carboxykinase (EC 4.1.1.49), encoded by ERR1204071.contigs.RAST.CDS.1157.

Genes: ERR1204071.contigs.RAST.CDS.1312, ERR1204071.contigs.RAST.CDS.1313, ERR1204071.contigs.RAST.CDS.228, ERR1204071.contigs.RAST.CDS.87, ERR1204071.contigs.RAST.CDS.1882, ERR1204071.contigs.RAST.CDS.1157